Transport, Outer Membrane Porin in an organism or community that the file does not name
Subsystem of GCF_000016525.1-checkpoint (canc1993/cheshire-gapfilling), a genome-scale metabolic model of an organism or community that the file does not name. It holds 36 reactions.
The model file names no subsystems; reactions are grouped by the subsystem or pathway that their identifiers have in BiGG, VMH, KEGG or MetaCyc, so a group may be only a fragment of its pathway.

1. Adenine transport via diffusion (extracellular to periplasm) (ADEtex)
   Adenine [extracellular space] <=> Adenine [periplasm]

2. Agmatine transport via diffusion (extracellular to periplasm) (AGMtex)
   Agmatine [extracellular space] <=> Agmatine [periplasm]

3. D-alanyl-D-alanine (DalaDala) transport via diffusion (extracellular to periplasm) (ALAALAtex)
   D-Alanyl-D-alanine [extracellular space] <=> D-Alanyl-D-alanine [periplasm]

4. L-aspartate transport via diffusion (extracellular to periplasm) (ASPtex)
   L-Aspartate [extracellular space] <=> L-Aspartate [periplasm]

5. Butyrate transport via diffusion (extracellular to periplasm) (BUTtex)
   Butyrate (n-C4:0) [extracellular space] <=> Butyrate (n-C4:0) [periplasm]

6. Cadmium (Cd+2) transport via diffusion (extracellular to periplasm) (CD2tex)
   Cadmium [extracellular space] <=> Cadmium [periplasm]

7. L-Cysteinylglycine transport via diffusion (extracellular to periplasm) (CGLYtex)
   Cys-Gly [extracellular space] <=> Cys-Gly [periplasm]

8. Choline transport via diffusion (extracellular to periplasm) (CHLtex)
   Choline [extracellular space] <=> Choline [periplasm]

9. Chloride (Cl-1) transport via diffusion (extracellular to periplasm) (CLtex)
   Chloride [extracellular space] <=> Chloride [periplasm]

10. Cobalt (Co+2) transport via diffusion (extracellular to periplasm) (COBALT2tex)
   Co2+ [extracellular space] <=> Co2+ [periplasm]

11. L-carnitine transport via diffusion (extracellular to periplasm) (CRNtex)
   L-Carnitine [extracellular space] <=> L-Carnitine [periplasm]

12. Decanoate transport via diffusion (extracellular to periplasm) (DCAtex)
   Decanoate (n-C10:0) [extracellular space] <=> Decanoate (n-C10:0) [periplasm]

13. Iron (II) transport via diffusion (extracellular to periplasm) (FE2tex)
   Fe2+ [extracellular space] <=> Fe2+ [periplasm]

14. Formamide transport via diffusion extracellular to periplasm (FOAMtex)
   Formamide [extracellular space] <=> Formamide [periplasm]

15. D-galactose transport via diffusion (extracellular to periplasm) (GALtex)
   D-Galactose [extracellular space] <=> D-Galactose [periplasm]

16. L-glutamate transport via diffusion (extracellular to periplasm) (GLUtex)
   L-Glutamate [extracellular space] <=> L-Glutamate [periplasm]

17. Glycerol transport via diffusion (extracellular to periplasm) (GLYCtex)
   Glycerol [extracellular space] <=> Glycerol [periplasm]

18. H2O transport via diffusion (extracellular to periplasm) (H2Otex)
   H2O [extracellular space] <=> H2O [periplasm]
   Genes: none (spontaneous)

19. Mercury (Hg+2) transport via diffusion (extracellular to periplasm) (HG2tex)
   Hg2+ [extracellular space] <=> Hg2+ [periplasm]

20. L-isoleucine transport via diffusion (extracellular to periplasm) (ILEtex)
   L-Isoleucine [extracellular space] <=> L-Isoleucine [periplasm]

21. Inositol transport via diffusion (extracellular to periplasm) (INSTtex)
   Myo-Inositol [extracellular space] <=> Myo-Inositol [periplasm]

22. Potassium transport via diffusion (extracellular to periplasm) (Ktex)
   Potassium [extracellular space] <=> Potassium [periplasm]

23. Magnesium (Mg+2) transport via diffusion (extracellular to periplasm) (MG2tex)
   Magnesium [extracellular space] <=> Magnesium [periplasm]

24. Molybdate transport via diffusion (extracellular to periplasm) (MOBDtex)
   Molybdate [extracellular space] <=> Molybdate [periplasm]

25. Ammonia transport via diffusion (extracellular to periplasm) (NH4tex)
   Ammonium [extracellular space] <=> Ammonium [periplasm]
   Genes: none (spontaneous)

26. Nitrate transport via diffusion (extracellular to periplasm) (NO3tex)
   Nitrate [extracellular space] <=> Nitrate [periplasm]

27. Octanoate transport via diffusion (extracellular to periplasm) (OCTAtex)
   Octanoate (n-C8:0) [extracellular space] <=> Octanoate (n-C8:0) [periplasm]

28. Ornithine transport via diffusion (extracellular to periplasm) (ORNtex)
   Ornithine [extracellular space] <=> Ornithine [periplasm]

29. Ribose transport via diffusion (extracellular to periplasm) (RIBtex)
   D-Ribose [extracellular space] <=> D-Ribose [periplasm]

30. Succinate transport via diffusion (extracellular to periplasm) (SUCCtex)
   Succinate [extracellular space] <=> Succinate [periplasm]

31. D-tartrate transport via diffusion (extracellular to periplasm) (TARTRDtex)
   D-tartrate [extracellular space] <=> D-tartrate [periplasm]

32. Tartrate transport via diffusion (extracellular to periplasm) (TARTRtex)
   L-tartrate [extracellular space] <=> L-tartrate [periplasm]

33. Uracil transport via diffusion (extracellular to periplasm) (URAtex)
   Uracil [extracellular space] <=> Uracil [periplasm]

34. Urea transport via diffusion (extracellular to periplasm) (UREAtex)
   Urea [extracellular space] <=> Urea [periplasm]

35. L-valine transport via diffusion (extracellular to periplasm) (VALtex)
   L-Valine [extracellular space] <=> L-Valine [periplasm]

36. Sodium transport via diffusion (extracellular to periplasm) (NAtex)
   Sodium [extracellular space] <=> Sodium [periplasm]